Pathway: 2-Oxocarboxylic acid metabolism - Candidatus Carsonella ruddii HT
KEGG pathway crt01210
Organism: Candidatus Carsonella ruddii HT (Prokaryotes > Bacteria > other Gammaproteobacteria > Carsonella)
Genes are placed on KEGG's reference pathway by orthology. The organism may not use every step.
Class: Pathway map

[Leucine biosynthesis, 2-oxoisovalerate => 2-oxoisocaproate (module M00432, complete in this genome)]
Step 1: 3-Methyl-2-oxobutanoic acid + Acetyl-CoA => alpha-Isopropylmalate. alpha-Isopropylmalate + CoA <=> Acetyl-CoA + 3-Methyl-2-oxobutanoic acid + H2O (R01213, EC 2.3.3.13). Catalysed by 2-isopropylmalate synthase: leuA (A355_094).
Step 2: alpha-Isopropylmalate => (2R,3S)-3-Isopropylmalate. alpha-Isopropylmalate <=> 2-Isopropylmaleate + H2O (R03968, EC 4.2.1.33). Catalysed by 3-isopropylmalate/(R)-2-methylmalate dehydratase large subunit: leuC (A355_096); 3-isopropylmalate/(R)-2-methylmalate dehydratase small subunit: leuD (A355_097). Then: (2R,3S)-3-Isopropylmalate <=> 2-Isopropylmaleate + H2O (R04001, EC 4.2.1.33). Catalysed by 3-isopropylmalate/(R)-2-methylmalate dehydratase large subunit: leuC; 3-isopropylmalate/(R)-2-methylmalate dehydratase small subunit: leuD.
Step 3: (2R,3S)-3-Isopropylmalate => 4-Methyl-2-oxopentanoate. (2R,3S)-3-Isopropylmalate + NAD+ <=> (2S)-2-Isopropyl-3-oxosuccinate + NADH + H+ (R04426, EC 1.1.1.85). Catalysed by 3-isopropylmalate dehydrogenase: leuB (A355_098). Then: 4-Methyl-2-oxopentanoate + CO2 <=> (2S)-2-Isopropyl-3-oxosuccinate (R01652). Non-enzymatic.

[Valine/isoleucine biosynthesis, pyruvate => valine / 2-oxobutanoate => isoleucine (module M00019, partly present)]
Step 1: Pyruvate => (S)-2-Acetolactate. (S)-2-Acetolactate + CO2 <=> 2 Pyruvate (R00226, EC 2.2.1.6). Catalysed by acetolactate synthase I/II/III large subunit: ilvI (A355_0155).
Step 2: (S)-2-Acetolactate <=> 3-Hydroxy-3-methyl-2-oxobutanoic acid (R05071, EC 1.1.1.86). Catalysed by ketol-acid reductoisomerase: ilvC (A355_0153).
Step 3: 3-Hydroxy-3-methyl-2-oxobutanoic acid => (R)-2,3-Dihydroxy-3-methylbutanoate. (R)-2,3-Dihydroxy-3-methylbutanoate + NADP+ <=> 3-Hydroxy-3-methyl-2-oxobutanoic acid + NADPH + H+ (R04440, EC 1.1.1.86). Catalysed by ketol-acid reductoisomerase: ilvC.
- Alternative to steps 2-3: (S)-2-Acetolactate => (R)-2,3-Dihydroxy-3-methylbutanoate. (R)-2,3-Dihydroxy-3-methylbutanoate + NADP+ <=> (S)-2-Acetolactate + NADPH + H+ (R04439, EC 1.1.1.86). Catalysed by ketol-acid reductoisomerase: ilvC.
Step 4: (R)-2,3-Dihydroxy-3-methylbutanoate => 3-Methyl-2-oxobutanoic acid. (R)-2,3-Dihydroxy-3-methylbutanoate <=> 3-Methyl-2-oxobutanoic acid + H2O (R04441, EC 4.2.1.9). Catalysed by dihydroxy-acid dehydratase: ilvD (A355_029).
Step 5: 3-Methyl-2-oxobutanoic acid <=> L-Valine. L-Valine + 2-Oxoglutarate <=> 3-Methyl-2-oxobutanoic acid + L-Glutamate (R01214, EC 2.6.1.42). Catalysed by branched-chain amino acid aminotransferase: ilvE (A355_0203).
Step 6: New starting compound: 2-Oxobutanoate => (S)-2-Aceto-2-hydroxybutanoate. Pyruvate + 2-Oxobutanoate <=> (S)-2-Aceto-2-hydroxybutanoate + CO2 (R08648, EC 2.2.1.6). Catalysed by acetolactate synthase I/II/III large subunit: ilvI.
Step 7: (S)-2-Aceto-2-hydroxybutanoate <=> (R)-3-Hydroxy-3-methyl-2-oxopentanoate (R05069, EC 1.1.1.86). Catalysed by ketol-acid reductoisomerase: ilvC.
Step 8: (R)-3-Hydroxy-3-methyl-2-oxopentanoate => (R)-2,3-Dihydroxy-3-methylpentanoate. (R)-2,3-Dihydroxy-3-methylpentanoate + NADP+ <=> (R)-3-Hydroxy-3-methyl-2-oxopentanoate + NADPH + H+ (R05068, EC 1.1.1.86). Catalysed by ketol-acid reductoisomerase: ilvC.
Step 9: (R)-2,3-Dihydroxy-3-methylpentanoate => (S)-3-Methyl-2-oxopentanoic acid. (R)-2,3-Dihydroxy-3-methylpentanoate <=> (S)-3-Methyl-2-oxopentanoic acid + H2O (R05070, EC 4.2.1.9). Catalysed by dihydroxy-acid dehydratase: ilvD.
Step 10: (S)-3-Methyl-2-oxopentanoic acid <=> L-Isoleucine. L-Isoleucine + 2-Oxoglutarate <=> (S)-3-Methyl-2-oxopentanoic acid + L-Glutamate (R02199, EC 2.6.1.42). Catalysed by branched-chain amino acid aminotransferase: ilvE.

[Isoleucine biosynthesis, pyruvate => 2-oxobutanoate (module M00535, partly present)]
Step 1: Pyruvate => (R)-2-Methylmalate. Reaction R07399. No gene is listed for this step.
Step 2: (R)-2-Methylmalate => 2-Methylmaleate. (R)-2-Methylmalate <=> 2-Methylmaleate + H2O (R03896, EC 4.2.1.35). Catalysed by 3-isopropylmalate/(R)-2-methylmalate dehydratase large subunit: leuC; 3-isopropylmalate/(R)-2-methylmalate dehydratase small subunit: leuD.
Step 3: 2-Methylmaleate => D-erythro-3-Methylmalate. 2-Methylmaleate + H2O <=> D-erythro-3-Methylmalate (R03898, EC 4.2.1.35). Catalysed by 3-isopropylmalate/(R)-2-methylmalate dehydratase large subunit: leuC; 3-isopropylmalate/(R)-2-methylmalate dehydratase small subunit: leuD.
Step 4: D-erythro-3-Methylmalate => 2-Oxobutanoate. 2-Oxobutanoate + CO2 + NADH + H+ <=> D-erythro-3-Methylmalate + NAD+ (R00994, EC 1.1.1.85). Catalysed by 3-isopropylmalate dehydrogenase: leuB.

[Further reactions]
- L-Aspartate => 4-Phospho-L-aspartate. ATP + L-Aspartate <=> ADP + 4-Phospho-L-aspartate (R00480, EC 2.7.2.4). Catalysed by aspartate kinase: lysC (A355_0132).
- 4-Phospho-L-aspartate => L-Aspartate 4-semialdehyde. L-Aspartate 4-semialdehyde + Orthophosphate + NADP+ <=> 4-Phospho-L-aspartate + NADPH + H+ (R02291, EC 1.2.1.11). Catalysed by aspartate-semialdehyde dehydrogenase: asd (A355_099).
- 2-Oxobutanoate <=> (S)-2-Aminobutanoate. (S)-2-Aminobutanoate + 2-Oxoglutarate <=> 2-Oxobutanoate + L-Glutamate (R10991, EC 2.6.1.42). Catalysed by branched-chain amino acid aminotransferase: ilvE.
- alpha-Isopropylmalate => (2R,3S)-3-Isopropylmalate. (2R,3S)-3-Isopropylmalate <=> alpha-Isopropylmalate (R10170, EC 4.2.1.33). Catalysed by 3-isopropylmalate/(R)-2-methylmalate dehydratase large subunit: leuC; 3-isopropylmalate/(R)-2-methylmalate dehydratase small subunit: leuD.
- (2R,3S)-3-Isopropylmalate => 4-Methyl-2-oxopentanoate. (2R,3S)-3-Isopropylmalate + NAD+ <=> 4-Methyl-2-oxopentanoate + CO2 + NADH + H+ (R10052, EC 1.1.1.85). Catalysed by 3-isopropylmalate dehydrogenase: leuB.
- 4-Methyl-2-oxopentanoate <=> L-Leucine. L-Leucine + 2-Oxoglutarate <=> 4-Methyl-2-oxopentanoate + L-Glutamate (R01090, EC 2.6.1.42). Catalysed by branched-chain amino acid aminotransferase: ilvE.
- 2-(2'-Methylthio)ethylmalic acid <=> 3-(2'-Methylthio)ethylmalic acid (R08620, EC 4.2.1.170). Catalysed by 3-isopropylmalate/(R)-2-methylmalate dehydratase large subunit: leuC.
- Links 2-Oxo-5-methylthiopentanoic acid and Homomethionine. 2-Oxo-5-methylthiopentanoic acid + L-Amino acid <=> Homomethionine + 2-Oxo acid (R08622, EC 2.6.1.-). Catalysed by branched-chain amino acid aminotransferase: ilvE.
- 2-(3'-Methylthio)propylmalic acid <=> 3-(3'-Methylthio)propylmalic acid (R08624, EC 4.2.1.170). Catalysed by 3-isopropylmalate/(R)-2-methylmalate dehydratase large subunit: leuC.
- Links 2-Oxo-6-methylthiohexanoic acid and Dihomomethionine. 2-Oxo-6-methylthiohexanoic acid + L-Amino acid <=> Dihomomethionine + 2-Oxo acid (R08626, EC 2.6.1.-). Catalysed by branched-chain amino acid aminotransferase: ilvE.
- 2-(4'-Methylthio)butylmalic acid <=> 3-(4'-Methylthio)butylmalic acid (R08628, EC 4.2.1.170). Catalysed by 3-isopropylmalate/(R)-2-methylmalate dehydratase large subunit: leuC.
- 2-(5'-Methylthio)pentylmalic acid <=> 3-(5'-Methylthio)pentylmalic acid (R08634, EC 4.2.1.170). Catalysed by 3-isopropylmalate/(R)-2-methylmalate dehydratase large subunit: leuC.
- 2-(6'-Methylthio)hexylmalic acid <=> 3-(6'-Methylthio)hexylmalic acid (R08641, EC 4.2.1.170). Catalysed by 3-isopropylmalate/(R)-2-methylmalate dehydratase large subunit: leuC.
- 2-(7'-Methylthio)heptylmalic acid <=> 3-(7'-Methylthio)heptylmalic acid (R08645, EC 4.2.1.170). Catalysed by 3-isopropylmalate/(R)-2-methylmalate dehydratase large subunit: leuC.

[Modules complete in this genome]
- Leucine biosynthesis, 2-oxoisovalerate => 2-oxoisocaproate (M00432)
